Organism: Mus musculus
Category: Metabolic

Reactions:
1. NADH + Dihydroxyacetone phosphate + Hydrogen Ion => NAD + Glycerol 3-phosphate; enzyme: Glycerol-3-phosphate dehydrogenase [NAD(+)], cytoplasmic (Gpd1)
2. Pentadecanoyl-CoA + Glycerol 3-phosphate => Coenzyme A + LPA(15:0/0:0); enzyme: Glycerol-3-phosphate acyltransferase 1, mitochondrial (Gpam)
3. Transport: LPA(15:0/0:0) [Mitochondrial Outer Membrane] => LPA(15:0/0:0) [Endoplasmic Reticulum Membrane]
4. LPA(15:0/0:0) + Palmitoleyl-CoA => Coenzyme A + PA(15:0/16:1(9Z)); enzyme: 1-acyl-sn-glycerol-3-phosphate acyltransferase beta (Agpat2)
5. Water + PA(15:0/16:1(9Z)) => DG(15:0/16:1(9Z)/0:0) + Phosphate; enzyme: Phosphatidate phosphatase LPIN1 (Lpin1)
6. Eicosanoyl-CoA + DG(15:0/16:1(9Z)/0:0) => Coenzyme A + TG(15:0/16:1(9Z)/20:0); enzyme: Diacylglycerol O-acyltransferase 1 (Dgat1)

Linked pathways:
Glycolysis via Dihydroxyacetone phosphate

Proteins:
Diacylglycerol O-acyltransferase 1 (Dgat1, Q9Z2A7); Glycerol-3-phosphate acyltransferase 1, mitochondrial (Gpam, Q61586); Phosphatidate phosphatase LPIN1 (Lpin1, Q91ZP3); 1-acyl-sn-glycerol-3-phosphate acyltransferase beta (Agpat2, Q8K3K7); Glycerol-3-phosphate dehydrogenase [NAD(+)], cytoplasmic (Gpd1, P13707)

Metabolites:
Coenzyme A; DG(15:0/16:1(9Z)/0:0); Dihydroxyacetone phosphate; Eicosanoyl-CoA; Glycerol 3-phosphate; Hydrogen Ion; LPA(15:0/0:0); NAD; NADH; PA(15:0/16:1(9Z)); Palmitoleyl-CoA; Pentadecanoyl-CoA; Phosphate; TG(15:0/16:1(9Z)/20:0); Water

Description:
A triglyceride (TG, triacylglycerol, TAG, or triacylglyceride) is an ester derived from glycerol and three fatty acids. Triglycerides are the main constituents of body fat in humans and other animals, as well as vegetable fat. They are also present in the blood to enable the bidirectional transference of adipose fat and blood glucose from the liver, and are a major component of human skin oils (Wikipedia). De novo biosynthesis of triglycerides is also known as the phosphatidic acid pathway, and it is mainly associated with the liver and adipose tissue. All membrane-localized enzymes are coloured dark green in the image. First, dihydroxyacetone phosphate (or glycerone phosphate) from glycolysis is used by the cytosolic enzyme glycerol-3-phosphate dehydrogenase [NAD(+)] to synthesize sn-glycerol 3-phosphate. Second, the mitochondrial outer membrane enzyme glycerol-3-phosphate acyltransferase esterifies an acyl-group to the sn-1 position of sn-glycerol 3-phosphate to form 1-acyl-sn-glycerol 3-phosphate (lysophosphatidic acid or LPA). The next three steps are localized to the endoplasmic reticulum membrane. The enzyme 1-acyl-sn-glycerol-3-phosphate acyltransferase converts LPA into phosphatidic acid (1,2-diacyl-sn-glycerol 3-phosphate) by esterifying an acyl-group to the sn-2 position of the glycerol backbone. Next, magnesium-dependent phosphatidate phosphatase catalyzes the conversion of phosphatidic acid into diacylglycerol. Last, the enzyme diacylglycerol O-acyltransferase synthesizes triacylglycerol from diacylglycerol and a fatty acyl-CoA.

Pathway: De Novo Triacylglycerol Biosynthesis TG(15:0/16:1(9Z)/20:0) (SMP0064805, PW065815)